Phenylobacterium-zucineum (paromita98/RECONSTRUCTION-OF-GENOME-SCALE-METABOLIC-MODEL): (aminomethyl)phosphonate degradation
Organism: Phenylobacterium zucineum
4 reactions.

reaction | equation | compartment | EC | gene rule | PMID
rxn00139_c0: AMP:diphosphate phospho-D-ribosyltransferase | Adenine + PRPP -> H+ + AMP + PPi | cytosol | 2.4.2.8 | - | -
rxn00915_c0: GMP:diphosphate 5-phospho-alpha-D-ribosyltransferase | PRPP + Guanine -> H+ + PPi + GMP | cytosol | 2.4.2.8 | - | -
rxn03039_c0: 1-(5'-Phosphoribosyl)-5-amino-4-imidazolecarboxamide:pyrophosphate phosphoribosyltransferase | PRPP + 5-Amino-4-imidazolecarboxyamide -> H+ + PPi + AICAR | cytosol | 2.4.2.7 | - | -
rxn12778_c0: adenine phosphoribosyltransferase | H+ + PPi + AICAR <-> PRPP + C04051 | cytosol | 2.4.2.7 | - | -